Path2Models BMID000000141660: Steroid biosynthesis
Organism: Staphylococcus aureus (strain COL)
1 reaction and 1 gene.
The model assigns no subsystems; reactions are grouped by the KEGG pathway of their KEGG reaction, so a group may be only a fragment of its pathway. Arrows are two-way because the pipeline did not curate directions.

reaction | equation | compartment | EC | gene rule | PMID
farnesyl-diphosphate:farnesyl-diphosphate farnesyltransferase | 2 Farnesyl diphosphate <-> diphosphate(3-) + presqualene diphosphate | intracellular | 2.5.1.-, 2.5.1.103, 2.5.1.21, 2.5.1.96 | SACOL2577 | -